463025.4 (emmamglass/ProbioticsAndWomensHealth): Alanine, aspartate and glutamate metabolism
Organism: Bordetella bronchialis
21 reactions and 47 genes.
The model file names no subsystems; reactions are grouped by the subsystem or pathway that their identifiers have in BiGG, VMH, KEGG or MetaCyc, so a group may be only a fragment of its pathway.
The model names genes by KEGG entries, such as bbro:BAU06_00210. These are probably homologs, not this organism's own genes.

1. ASNN, EC 3.5.1.1, 3.5.1.38
   L-Asparagine + H2O -> NH3 + L-Aspartate  (cytosol)
   Genes: bbro:BAU06_00210 or bbro:BAU06_25730 or hht:F506_08165 or oan:Oant_0630

2. ARGSS, EC 6.3.4.5
   Citrulline + ATP + L-Aspartate -> L-Argininosuccinate + PPi + AMP + 2 H+  (cytosol)
   Genes: bbro:BAU06_16465

3. 2-(Nomega-L-arginino)succinate arginine-lyase (fumarate-forming), EC 4.3.2.1
   L-Argininosuccinate <-> L-Arginine + Fumarate  (cytosol)
   Genes: bbro:BAU06_22300 or bbro:BAU06_12395 or cbol:CGC65_22565 or bbro:BAU06_15080

4. Aspartate Racemase, EC 5.1.1.13
   L-Aspartate <-> D-Aspartate  (cytosol)
   Genes: bbro:BAU06_11795

5. 2-oxoglutarate-glutamate aminotransferase, EC 2.6.1.1
   2-Oxoglutarate + L-Aspartate <-> L-Glutamate + Oxaloacetate  (cytosol)
   Genes: rpod:E0E05_14950 or bbro:BAU06_10970 or bbro:BAU06_05805 or bbro:BAU06_01985

6. ALT, EC 2.6.1.2
   2-Oxoglutarate + L-Alanine <-> Pyruvate + L-Glutamate  (cytosol)
   Genes: lrn:CMV25_06685 or nei:BG910_00260 or lhk:LHK_02491

7. L-Alanine:NAD+ oxidoreductase (deaminating), EC 1.4.1.1
   H2O + NAD + L-Alanine <-> NADH + NH3 + Pyruvate + H+  (cytosol)
   Genes: bbro:BAU06_15245 or bbro:BAU06_19730 or bbro:BAU06_06440

8. Alanine--Glyoxylate Aminotransferase, EC 2.6.1.44
   L-Alanine + Glyoxalate <-> Pyruvate + Glycine  (cytosol)
   Genes: taw:EI545_00075 or bbro:BAU06_13285

9. Glutamate-Ammonia Ligase, EC 6.3.1.2
   ATP + NH3 + L-Glutamate -> ADP + Phosphate + L-Glutamine + H+  (cytosol)
   Genes: bbro:BAU06_14495 or bbro:BAU06_25720

10. GLUN, EC 3.5.1.2, 3.5.1.38, 6.3.5.4
   H2O + L-Glutamine -> NH3 + L-Glutamate  (cytosol)
   Genes: bbro:BAU06_06185 or bbro:BAU06_06190 or haxi:HAALTHF_04080n or hht:F506_08165

11. Glucosamine--Fructose-6-Phosphate Aminotransferase (Isomerizing), EC 2.6.1.16
   L-Glutamine + D-fructose-6-phosphate <-> L-Glutamate + D-Glucosamine phosphate  (cytosol)
   Genes: red:roselon_00100 or bbro:BAU06_01090

12. GOGAT, EC 1.4.1.13
   NADP + 2 L-Glutamate <-> NADPH + 2-Oxoglutarate + L-Glutamine + H+  (cytosol)
   Genes: bbro:BAU06_00925 or bbro:BAU06_00930 or cex:CSE_04160

13. Glutamate Dehydrogenase 2, EC 1.4.1.3, 1.4.1.4
   H2O + NADP + L-Glutamate <-> NADPH + NH3 + 2-Oxoglutarate + H+  (cytosol)
   Genes: bbro:BAU06_00925 or bbro:BAU06_00930 or cex:CSE_04160 or bbro:BAU06_14820

14. 2-Oxoglutaramate amidohydrolase, EC 3.5.1.-, 3.5.1.111, 3.5.1.3
   2-Oxoglutaramate + H2O <-> NH3 + 2-Oxoglutarate  (cytosol)
   Genes: hgn:E6W36_08880

15. Gaba Transaminase, EC 2.6.1.19
   2-Oxoglutarate + GABA <-> L-Glutamate + 4-Oxobutanoate  (cytosol)
   Genes: strr:EKD16_24230

16. L-Glutamate:NAD+ oxidoreductase (deaminating), EC 1.4.1.2, 1.4.1.3, 1.4.1.4
   H2O + NAD + L-Glutamate <-> NADH + NH3 + 2-Oxoglutarate + H+  (cytosol)
   Genes: bbro:BAU06_14820

17. (S)-1-Pyrroline-5-Carboxylate:Nadp+ Oxidoreductase, EC 1.5.1.12
   1-Pyrroline-5-carboxylate + 2 H2O + NADP <-> NADPH + L-Glutamate + H+  (cytosol)
   Genes: bbro:BAU06_16295

18. 1-Pyrroline-5-Carboxylate Dehydrogenase, EC 1.5.1.12
   2 H2O + NAD + 1-Pyrroline-5-carboxylate <-> NADH + L-Glutamate + H+  (cytosol)
   Genes: bbro:BAU06_16295

19. Succinate-Semialdehyde Dehydrogenase (Nad(P)+), EC 1.2.1.16, 1.2.1.79
   4-Oxobutanoate + H2O + NADP <-> NADPH + Succinate + 2 H+  (cytosol)
   Genes: ema:C1192_04915 or xyl:ET495_02330 or bbro:BAU06_13955 or bbro:BAU06_18000 or bbro:BAU06_13920 or bbro:BAU06_02415 or bbro:BAU06_12020 or bbro:BAU06_03705 or bbro:BAU06_02055 or bbh:BN112_4803 or bbro:BAU06_25515

20. Succinate-semialdehyde dehydrogenase, EC 1.2.1.16, 1.2.1.24
   H2O + NAD + 4-Oxobutanoate <-> NADH + Succinate + 2 H+  (cytosol)
   Genes: ema:C1192_04915 or xyl:ET495_02330 or bbro:BAU06_13955 or bbro:BAU06_18000 or bbro:BAU06_13920 or bbro:BAU06_02415 or bbro:BAU06_12020 or bbro:BAU06_03705 or bbro:BAU06_02055 or bbh:BN112_4803 or bbro:BAU06_25515

21. 2-Oxosuccinamate amidohydrolase, EC 3.5.1.-, 3.5.1.3
   2-Oxosuccinamate + H2O <-> NH3 + Oxaloacetate  (cytosol)
   Genes: hgn:E6W36_08880

Genes: lrn:CMV25_06685, nei:BG910_00260, lhk:LHK_02491, bbro:BAU06_00210, bbro:BAU06_25730, hht:F506_08165, oan:Oant_0630, bbro:BAU06_06185, bbro:BAU06_06190, haxi:HAALTHF_04080n, bbro:BAU06_15245, bbro:BAU06_19730, bbro:BAU06_06440, ema:C1192_04915, xyl:ET495_02330, bbro:BAU06_13955, bbro:BAU06_18000, bbro:BAU06_13920, bbro:BAU06_02415, bbro:BAU06_12020, bbro:BAU06_03705, bbro:BAU06_02055, bbh:BN112_4803, bbro:BAU06_25515, bbro:BAU06_14495, bbro:BAU06_25720, taw:EI545_00075, bbro:BAU06_13285, bbro:BAU06_16465, red:roselon_00100, bbro:BAU06_01090, bbro:BAU06_11795, rpod:E0E05_14950, bbro:BAU06_10970, bbro:BAU06_05805, bbro:BAU06_01985, bbro:BAU06_00925, bbro:BAU06_00930, cex:CSE_04160, bbro:BAU06_14820, hgn:E6W36_08880, bbro:BAU06_22300, bbro:BAU06_12395, cbol:CGC65_22565, bbro:BAU06_15080, strr:EKD16_24230, bbro:BAU06_16295